tetrapyrrole biosynthesis II (from glycine) in an organism or community that the file does not name
Subsystem of bin_086 (David-Lee86/min-com-choc), a genome-scale metabolic model of an organism or community that the file does not name. It holds 4 reactions and 3 genes.

- H+ + glycine + succinyl-CoA => CO2 + CoA + 5-aminolevulinate in the cytosol. Succinyl-CoA:glycine C-succinyl-transferase(decarboxylating), encoded by bin_086_contig4_405890_407533_-.
- 2 5-aminolevulinate => H+ + 2 H2O + porphobilinogen in the cytosol. 5-Aminolevulinate hydro-lyase(adding 5-aminolevulinate and, encoded by bin_086_contig4_167208_168236_-.
- 4 porphobilinogen + H2O => preuroporphyrinogen + 4 ammonium in the cytosol. Porphobilinogen ammonia-lyase (polymerizing), encoded by bin_086_contig4_556915_557904_+.
- preuroporphyrinogen => uroporphyrinogen-III + H2O in the cytosol. Hydroxymethylbilane hydro-lyase(cyclizing), no gene assigned.

Genes: bin_086_contig4_556915_557904_+, bin_086_contig4_405890_407533_-, bin_086_contig4_167208_168236_-